# Sulfur cycle - Desulfurispirillum indicum
KEGG pathway din01320
Organism: Desulfurispirillum indicum (Prokaryotes > Bacteria > Chrysiogenota > Desulfurispirillum)
Genes are placed on KEGG's reference pathway by orthology. The organism may not use every step.
Only part of this genome's gene assignments is listed here.
Class: Pathway map

## Reactions
* Sulfate => Adenylyl sulfate. ATP + Sulfate <=> Diphosphate + Adenylyl sulfate (R00529, EC 2.7.7.4). Catalysed by sulfate adenylyltransferase subunit 1: Selin_0958; sulfate adenylyltransferase subunit 2: Selin_0957.
* Links Tetrathionate and Thiosulfate. Tetrathionate + 2 e- <=> 2 Thiosulfate (R10150). Catalysed by tetrathionate reductase subunit C: Selin_2494.
